Biosynthesis of ansamycins in Treponema azotonutricium (strain ATCC BAA-888 / DSM 13862 / ZAS-9)
Subsystem of Path2Models BMID000000140411, a genome-scale metabolic model of Treponema azotonutricium (strain ATCC BAA-888 / DSM 13862 / ZAS-9). It holds 1 reaction and 3 genes.
The model assigns no subsystems; reactions are grouped by the KEGG pathway of their KEGG reaction, so a group may be only a fragment of its pathway. Arrows are two-way because the pipeline did not curate directions.

reaction | equation | compartment | EC | gene rule | PMID
MNXR60191_i: sedoheptulose-7-phosphate:D-glyceraldehyde-3-phosphate glycolaldehydetransferase | sedoheptulose 7-phosphate(2-) + 1-deoxy-1-imino-D-erythrose 4-phosphate <-> 3-amino-3-deoxy-D-fructose 6-phosphate + D-ribose 5-phosphate | intracellular | 2.2.1.-, 2.2.1.1 | TREAZ_1768 or TREAZ_2629 or TREAZ_2630 | -